Prevotella copri CB7 DSM 18205 (maitevs/proyecto_redes): Lipopolysaccharide Biosynthesis / Recycling
Organism: Segatella copri DSM 18205
27 reactions and 21 genes.
The model file names no subsystems; reactions are grouped by the subsystem or pathway that their identifiers have in BiGG, VMH, KEGG or MetaCyc, so a group may be only a fragment of its pathway.

reaction | equation | compartment | EC | gene rule | PMID
Endotoxin Synthesis (lauroyl transferase) | Dodecanoyl-ACP (n-C12:0ACP) + KDO(2)-lipid IV(A) => Acyl carrier protein + KDO(2)-lipid IV(A) with laurate | cytosol | 2.3.1.241 | 537011_5_peg_1960 or 537011_5_peg_4300 | -
UDP-N-acetylglucosamine acyltransferase | (R)-3-hydroxytetradecanoyl-ACP + UDP-N-acetyl-alpha-D-glucosamine(2-) <=> Acyl carrier protein + UDP-3-O-(3-hydroxytetradecanoyl)-N-acetylglucosamine | cytosol | 2.3.1.129 | 537011_5_peg_354 or 537011_5_peg_3552 or 537011_5_peg_5103 or 537011_5_peg_53 | -
UDP-3-O-acetylglucosamine deacetylase | H2O + UDP-3-O-(3-hydroxytetradecanoyl)-N-acetylglucosamine => Acetate + UDP-3-O-(3-hydroxytetradecanoyl)-D-glucosamine | cytosol | 3.5.1.108 | - | -
UDP-3-O-(3-hydroxymyristoyl)glucosamine acyltransferase | (R)-3-hydroxytetradecanoyl-ACP + UDP-3-O-(3-hydroxytetradecanoyl)-D-glucosamine => Acyl carrier protein + H+ + UDP-2,3-bis(3-hydroxytetradecanoyl)glucosamine | cytosol | 2.3.1.191 | 537011_5_peg_3554 or 537011_5_peg_55 | -
UDP-sugar hydrolase | H2O + UDP-2,3-bis(3-hydroxytetradecanoyl)glucosamine => 2 H+ + 2,3-Bis(3-hydroxytetradecanoyl)-beta-D-glucosaminyl 1-phosphate + UMP | cytosol | 3.6.1.54 | 537011_5_peg_2229 and 537011_5_peg_3831 | -
Lipid A disaccaride synthase | 2,3-Bis(3-hydroxytetradecanoyl)-beta-D-glucosaminyl 1-phosphate + UDP-2,3-bis(3-hydroxytetradecanoyl)glucosamine => H+ + Lipid A Disaccharide + UDP | cytosol | 2.4.1.182 | 537011_5_peg_1555 or 537011_5_peg_3479 | -
Tetraacyldisaccharide 4kinase | ATP-energy + Lipid A Disaccharide => ADP + H+ + 2,3,23-Tetrakis(beta-hydroxymyristoyl)-D-glucosaminyl-1,6-beta-D-glucosamine 1,4-bisphosphate | cytosol | 2.7.1.130 | 537011_5_peg_2719 or 537011_5_peg_430 | -
3-deoxy-D-manno-octulosonic acid transferase | CMP-3-deoxy-D-manno-octulosonate + 2,3,23-Tetrakis(beta-hydroxymyristoyl)-D-glucosaminyl-1,6-beta-D-glucosamine 1,4-bisphosphate => CMP + H+ + KDO-lipid IV(A) | cytosol | 2.4.99.12 | 537011_5_peg_1774 or 537011_5_peg_4924 | -
Endotoxin Synthesis (myristoyl transferase) | KDO(2)-lipid IV(A) with laurate + Myristoyl-ACP (n-C14:0ACP) => Acyl carrier protein + KDO(2)-lipid (A) | cytosol | 2.3.1.243 | - | -
Heptosyltransferase I (LPS core synthesis) | ADP-L-glycero-D-manno-heptose + KDO(2)-lipid (A) => ADP + H+ + Heptosyl-kdo2-lipidA | cytosol | 2.4 | - | -
Heptosyltransferase II (LPS core synthesis) | ADP-L-glycero-D-manno-heptose + Heptosyl-kdo2-lipidA => ADP + H+ + Heptosyl-heptosyl-kdo2-lipidA | cytosol | 2 | - | -
LPS heptose kinase I (LPS core synthesis) | ATP-energy + Heptosyl-heptosyl-kdo2-lipidA => ADP + H+ + Phospho-heptosyl-heptosyl-kdo2-lipidA | cytosol | - | - | -
Heptosyltransferase III (LPS core synthesis) | ADP-L-glycero-D-manno-heptose + Phospho-heptosyl-heptosyl-kdo2-lipidA => ADP + H+ + Heptosyl-phospho-heptosyl-heptosyl-kdo2-lipidA | cytosol | - | - | -
LPS heptose kinase II (LPS core synthesis) | ATP-energy + Heptosyl-phospho-heptosyl-heptosyl-kdo2-lipidA => ADP + H+ + Phospho-heptosyl-phospho-heptosyl-heptosyl-kdo2-lipidA | cytosol | - | - | -
3-deoxy-D-manno-octulosonic acid transferase III (LPS core biosynthesis) | CMP-3-deoxy-D-manno-octulosonate + Phospho-heptosyl-phospho-heptosyl-heptosyl-kdo2-lipidA => CMP + H+ + Kdo-phospho-heptosyl-phospho-heptosyl-heptosyl-kdo2-lipidA | cytosol | - | - | -
Rhamnosyltransferase I (LPS core biosynthesis) | DTDP-L-rhamnose + Kdo-phospho-heptosyl-phospho-heptosyl-heptosyl-kdo2-lipidA => DTDP + H+ + Inner core oligosaccharide lipid A (E coli) | cytosol | - | - | -
Glucosyltransferase I (LPS core synthesis) | Inner core oligosaccharide lipid A (E coli) + UDPglucose => Glucosyl-inner core oligosaccharide lipid A + H+ + UDP | cytosol | - | - | -
Galactosyltransferase I (LPS core synthesis) | Glucosyl-inner core oligosaccharide lipid A + UDPglucose => Galactosyl-glucosyl-inner core oligosaccharide lipid A + H+ + UDP | cytosol | - | - | -
Glucosyltransferase II (LPS core synthesis) | Galactosyl-glucosyl-inner core oligosaccharide lipid A + UDPglucose => Glucosyl-galactosyl-glucosyl-inner core oligosaccharide lipid A + H+ + UDP | cytosol | - | - | -
Glucosyltransferase III (LPS core synthesis) | Glucosyl-galactosyl-glucosyl-inner core oligosaccharide lipid A + UDPglucose => Glucosyl-glucosyl-galactosyl-glucosyl-inner core oligosaccharide lipid A + H+ + UDP | cytosol | - | - | -
Heptosyltransferase IV (LPS core synthesis) | ADP-L-glycero-D-manno-heptose + Glucosyl-glucosyl-galactosyl-glucosyl-inner core oligosaccharide lipid A => ADP + Core oligosaccharide lipid A + H+ | cytosol | 2.4.1.56 | - | -
D-glycero-D-manno-heptose 7-phosphate kinase | ATP-energy + D-Glycero-D-manno-heptose 7-phosphate => ADP + D-Glycero-D-manno-heptose 1,7-bisphosphate + H+ | cytosol | - | - | -
D-glycero-D-manno-heptose 1,7-bisphosphate phosphatase | D-Glycero-D-manno-heptose 1,7-bisphosphate + H2O => D-Glycero-D-manno-heptose 1-phosphate + phosphate | cytosol | - | 537011_5_peg_5422 | -
D-glycero-D-manno-hepose 1-phosphate adenyltransferase | ATP-energy + D-Glycero-D-manno-heptose 1-phosphate + H+ => ADP-D-glycero-D-manno-heptose + Diphosphate | cytosol | 2.7.7.70 | - | -
ADP-D-glycero-D-manno-heptose epimerase | ADP-D-glycero-D-manno-heptose => ADP-L-glycero-D-manno-heptose | cytosol | 5.1.3.20 | - | -
3-deoxy-manno-octulosonate-8-phosphatase | H2O + 3-Deoxy-D-manno-octulosonate 8-phosphate => 3-Deoxy-D-manno-2-octulosonate + phosphate | cytosol | 3.1.3.45 | 537011_5_peg_190 or 537011_5_peg_4761 | -
3-deoxy-manno-octulosonate cytidylyltransferase | CTP + 3-Deoxy-D-manno-2-octulosonate => CMP-3-deoxy-D-manno-octulosonate + Diphosphate | cytosol | 2.7.7.38 | 537011_5_peg_2495 or 537011_5_peg_3112 | -